Citrobacter sp. 30_2 (cgj-tang/MAMBO_MCMC_run): Peptidoglycan Metabolism
Organism: Citrobacter sp.
4 reactions and 3 genes.
The model file names no subsystems; reactions are grouped by the subsystem or pathway that their identifiers have in BiGG, VMH, KEGG or MetaCyc, so a group may be only a fragment of its pathway.

- ATP + Ammonium + Undecaprenyl-diphospho-N-acetylmuramoyl-(N-acetylglucosamine)-L-alanyl-D-glutamyl-L-lysyl-D-alanyl-D-alanine → ADP + H+ + phosphate + Undecaprenyl-diphospho-N-acetylmuramoyl-(N-acetylglucosamine)-L-alanyl-D-glutaminyl-L-lysyl-D-alanyl-D-alanine in the cytosol. glutamine synthetase (uaaAgld) (EC 6.3.1.2), encoded by 0000000.0.peg.4500.
- UDP-N-acetylmuramoyl-L-alanyl-gamma-D-glutamyl-L-lysyl-D-alanyl-D-alanine + Undecaprenyl phosphate → Undecaprenyl-diphospho-N-acetylmuramoyl-L-alanyl-gamma-D-glutamyl-L-lysyl-D-alanyl-D-alanine + UMP in the cytosol. phospho-N-acetylmuramoyl-pentapeptide-transferase (gamma-glutamate) (EC 2.7.8.13), encoded by 0000000.0.peg.3398.
- Undecaprenyl-diphospho-N-acetylmuramoyl-L-alanyl-gamma-D-glutamyl-L-lysyl-D-alanyl-D-alanine + UDP-N-acetyl-alpha-D-glucosamine(2-) → H+ + Undecaprenyl-diphospho-N-acetylmuramoyl-(N-acetylglucosamine)-L-alanyl-gamma-D-glutamyl-L-lysyl-D-alanyl-D-alanine + UDP in the cytosol. UDP-N-acetylglucosamine-N-acetylmuramyl-(pentapeptide)pyrophosphoryl-undecaprenol N-acetylglucosamine transferase (EC 2.4.1.227), encoded by 0000000.0.peg.3401.
- ATP + Ammonium + Undecaprenyl-diphospho-N-acetylmuramoyl-(N-acetylglucosamine)-L-alanyl-gamma-D-glutamyl-L-lysyl-D-alanyl-D-alanine → ADP + H+ + phosphate + Undecaprenyl-diphospho-N-acetylmuramoyl-(N-acetylglucosamine)-L-alanyl-D-isoglutaminyl-L-lysyl-D-alanyl-D-alanine in the cytosol. glutamine synthetase (uaaGgla) (EC 6.3.1.2), encoded by 0000000.0.peg.4500.